One subsystem of pair9_20-370REF (csiro/PLUM), a genome-scale metabolic model of Pseudomonas aeruginosa PAO1: 12 reactions.
The model file names no subsystems; reactions are grouped by the subsystem or pathway that their identifiers have in BiGG, VMH, KEGG or MetaCyc, so a group may be only a fragment of its pathway.

1. Phosphatidylinositol 4-kinase
   Phosphatidylinositol (homo sapiens) + ATP → 1-Phosphatidyl-1D-myo-inositol 4-phosphate (Homo sapiens) + ADP + H+  (cytosol)

2. CDAPPA190
   Cdp diacylglycerol (C19:0, C19:0) + H2O → 1,2-sn-glycerol 3-phosphate + CMP C9H12N3O8P + 2 H+  (cytosol)

3. 2-acyl-glycerophospho-glycerol acyltransferase (n-C14:0)
   2-Acyl-sn-glycero-3-phosphoglycerol (n-C14:0) + ATP + Tetradecanoate (n-C14:0) → Phosphatidylglycerol (ditetradecanoyl, n-C14:0) + AMP + Diphosphate  (cytosol)

4. Phospholipase A2 (18:0/18:1(9Z))
   Phosphatidylethanolamine (18:0/18:1(9Z)) + H2O → 1-Acyl-sn-glycero-3-phosphoethanolamine (n-C18:0) + H+ + Octadecenoate (18:1(9Z))  (cytosol)

5. CDP-diacylglycerol synthetase (n-C16:1), EC 2.7.7.41
   1,2-dihexadec-9-enoyl-sn-glycerol 3-phosphate + CTP C9H12N3O14P3 + H+ → CDP-1,2-dihexadec-9-enoylglycerol + Diphosphate  (cytosol)

6. Diacylglycerol kinase (n-C14:1)
   1,2-Diacyl-sn-glycerol (ditetradec-7-enoyl, n-C14:1) + ATP → 1,2-ditetradec-7-enoyl-sn-glycerol 3-phosphate + ADP + H+  (cytosol)

7. 2 acyl acyl carrier protein glycerophospho glycerol acyltransferase  n C160
   2-Acyl-sn-glycero-3-phosphoglycerol (n-C16:1) + Cis-hexadec-9-enoyl-[acyl-carrier protein] (n-C16:1) → Phosphatidylglycerol (dihexadec-9-enoyl, n-C16:1) + acyl carrier protein  (cytosol)

8. Lysophospholipase (18:1(9Z))
   1-Acyl-sn-glycero-3-phosphoethanolamine (18:1(9Z)) + H2O → Sn-Glycero-3-phosphoethanolamine + H+ + Octadecenoate (18:1(9Z))  (cytosol)

9. Alkyl acyl glycerophosphoethanolamine desaturase
   1-alkyl 2-acylglycerol 3-phosphoethanolamine + H+ + NADPH + O2 → 1-alkenyl 2-acylglycerol 3-phosphoethanolamine plasmalogen + 2 H2O + NADP+  (cytosol)

10. Lysophospholipase
   Lysophosphatidylcholine (homo sapiens) + H2O → Rtotal c + Sn-Glycero-3-phosphocholine + H+  (cytosol)

11. Diacylglycerol kinase (n-C18:1)
   1,2-Diacyl-sn-glycerol (dioctadec-11-enoyl, n-C18:1) + ATP → 1,2-dioctadec-11-enoyl-sn-glycerol 3-phosphate + ADP + H+  (cytosol)

12. CDHG
   1,2-dihexadecanoyl-sn-glycerol 3-phosphate + CTP C9H12N3O14P3 → CDP-1,2-dihexadecanoylglycerol + Diphosphate  (cytosol)

Subsystem: Glycerophospholipid metabolism